One subsystem of The Consensus Genome-Scale Metabolic Model of Yeast (vttresearch/Comp2GPR), a genome-scale metabolic model of Saccharomyces cerevisiae S288C: 16 reactions and 21 genes.

1. deoxyribokinase, EC 2.7.1.15
   2-deoxy-D-ribose + ATP → 2-deoxy-D-ribose 5-phosphate + ADP + H+  (cytoplasm)
   Genes: RBK1 [YCR036W]

2. phosphoglucomutase, EC 5.4.2.2
   D-glucose 6-phosphate ⇌ D-glucose 1-phosphate  (cytoplasm)
   Genes: PGM2 [YMR105C] or PGM1 [YKL127W]
   Evidence: PMID 18042468, 8119301

3. phosphopentomutase, EC 5.4.2.2, 5.4.2.7
   alpha-D-ribose 1-phosphate(2-) ⇌ ribose-5-phosphate  (cytoplasm)
   Genes: PGM1 [YKL127W] or PGM2 [YMR105C] or PRM15 [YMR278W]

4. phosphoribosylpyrophosphate synthetase, EC 2.7.6.1
   ATP + ribose-5-phosphate → AMP + H+ + PRPP  (cytoplasm)
   Genes: (PRS1 [YKL181W] and PRS2 [YER099C]) or (PRS1 [YKL181W] and PRS3 [YHL011C]) or (PRS1 [YKL181W] and PRS4 [YBL068W]) or (PRS2 [YER099C] and PRS5 [YOL061W]) or (PRS4 [YBL068W] and PRS5 [YOL061W])
   Evidence: PMID 10212224

5. ribose-5-phosphate isomerase, EC 5.3.1.6
   D-ribulose 5-phosphate ⇌ ribose-5-phosphate  (cytoplasm)
   Genes: RKI1 [YOR095C]
   Evidence: PMID 9763699

6. transketolase 1, EC 2.2.1.1
   D-xylulose 5-phosphate + ribose-5-phosphate ⇌ glyceraldehyde 3-phosphate + sedoheptulose 7-phosphate  (cytoplasm)
   Genes: TKL2 [YBR117C] or TKL1 [YPR074C]
   Evidence: PMID 8268320

7. transaldolase, EC 2.2.1.2
   glyceraldehyde 3-phosphate + sedoheptulose 7-phosphate ⇌ D-erythrose 4-phosphate + D-fructose 6-phosphate  (cytoplasm)
   Genes: NQM1 [YGR043C] or TAL1 [YLR354C]
   Evidence: PMID 8300619

8. transketolase 2, EC 2.2.1.1
   D-erythrose 4-phosphate + D-xylulose 5-phosphate ⇌ D-fructose 6-phosphate + glyceraldehyde 3-phosphate  (cytoplasm)
   Genes: TKL2 [YBR117C] or TKL1 [YPR074C]

9. ribokinase, EC 2.7.1.15
   ATP + D-ribose → ADP + H+ + ribose-5-phosphate  (cytoplasm)
   Genes: RBK1 [YCR036W]
   Evidence: PMID 1964349
   Note: KEGG ID curated (PR #220)

10. D-Gluconate:NADP+ 5-oxidoreductase, EC 1.1.1.-, 1.1.1.69
   H+ + NADPH + 5-dehydro-D-gluconate → NADP(+) + D-gluconate  (cytoplasm)
   Note: added after the Biolog update (PR #149); rhea:23936;5-dehydro-D-gluconate_C Source

11. glucose 6-phosphate dehydrogenase, EC 1.1.1.49
   D-glucose 6-phosphate + NADP(+) → 6-O-phosphono-D-glucono-1,5-lactone + H+ + NADPH  (cytoplasm)
   Genes: ZWF1 [YNL241C]
   Evidence: PMID 2269430

12. 6-phosphogluconolactonase, EC 3.1.1.31
   6-O-phosphono-D-glucono-1,5-lactone + H2O → 6-phospho-D-gluconate + H+  (cytoplasm)
   Genes: SOL4 [YGR248W] or SOL3 [YHR163W]
   Evidence: PMID 14454532

13. phosphogluconate dehydrogenase, EC 1.1.1.44
   6-phospho-D-gluconate + NADP(+) → CO2 + D-ribulose 5-phosphate + NADPH  (cytoplasm)
   Genes: GND2 [YGR256W] or GND1 [YHR183W]
   Evidence: PMID 24626

14. ribulose 5-phosphate 3-epimerase, EC 5.1.3.1
   D-ribulose 5-phosphate ⇌ D-xylulose 5-phosphate  (cytoplasm)
   Genes: RPE1 [YJL121C]
   Evidence: PMID 9032985

15. ATP:D-Gluconate 6-phosphotransferase, EC 2.7.1.12
   ATP + D-gluconate ⇌ 6-phospho-D-gluconate + ADP + H+  (cytoplasm)
   Genes: YDR248C
   Note: added after new annotation (PR #142)

16. 6-phosphogluconate phosphatase, EC 3.1.3.-, 3.1.3.2, 3.1.3.29
   6-phospho-D-gluconate + H2O → phosphate + D-gluconate  (cytoplasm)
   Note: metabolites observed in metabolomics data (PR #156) | model.S(610,3928) curated (PR #222)

Genes: SOL4, SOL3, RBK1, ZWF1, PGM2, PGM1, GND2, GND1, PRM15, PRS1, PRS2, PRS3, PRS4, PRS5, RKI1, RPE1, NQM1, TAL1, TKL2, TKL1, YDR248C

Subsystem: Pentose phosphate pathway